# Two-component system - Microbacterium sp. BDGP8
KEGG pathway mibd02020
Organism: Microbacterium sp. BDGP8 (Prokaryotes > Bacteria > Actinomycetota > Microbacterium)
Projected from a reference pathway through KEGG orthologs, so not all of it need apply to this organism.
Only part of this genome's gene assignments is listed here.
Class: Environmental Information Processing > Signal transduction

Interactions and regulation (reference wiring, genes placed by orthology):
  Key: -> activation, -| inhibition, => induced expression, =| repressed expression, --- binding, -+- dissociation, ..> indirect effect, -/- lost interaction, ... state change.
  mtrB -> mtrA (phosphorylation)

Genes:
  glsA (P6897_06505): glutaminase [K01425; EC 3.5.1.2]
  glnA (P6897_06600): glutamine synthetase [K01915; EC 6.3.1.2]
  glnA (P6897_06635): glutamine synthetase [K01915; EC 6.3.1.2]
  pstS (P6897_10945): phosphate transport system substrate-binding protein [K02040]
  csrA (P6897_15350): carbon storage regulator [K03563]
  mtrB (P6897_12245): two-component system, OmpR family, sensor histidine kinase MtrB [K07654; EC 2.7.13.3]
  mtrA (P6897_12250): two-component system, OmpR family, response regulator MtrA [K07670]
